Pantothenate and CoA biosynthesis in Cutibacterium avidum 44067
Subsystem of 1170318.3 (emmamglass/PATHGENN), a genome-scale metabolic model of Cutibacterium avidum 44067. It holds 12 reactions and 12 genes.
The model file names no subsystems; reactions are grouped by the subsystem or pathway that their identifiers have in BiGG, VMH, KEGG or MetaCyc, so a group may be only a fragment of its pathway.
Identifiers like pra:PALO_01990 are KEGG genes, often of other species, which seem to stand in for this genome's matching genes.

- Pantetheine + ATP ⇌ Phosphopantetheine + ADP + H+ in the cytosol. ATP:pantothenate 4'-phosphotransferase (EC 2.7.1.33, 2.7.1.34), encoded by pra:PALO_01990.
- ATP + Phosphopantetheine → Dephospho-CoA + PPi in the cytosol. Pantetheine-Phosphate Adenylyltransferase (EC 2.7.7.3), encoded by pra:PALO_03795.
- ATP + Dephospho-CoA → ADP + CoA + H+ in the cytosol. Dephospho-Coa Kinase (EC 2.7.1.24), encoded by pra:PALO_06885.
- PAN + ATP ⇌ 4-phosphopantothenate + ADP + H+ in the cytosol. ATP:pantothenate 4'-phosphotransferase (EC 2.7.1.33), encoded by pra:PALO_01990.
- 4-phosphopantothenate + CTP + L-Cysteine → PPi + CMP + 2 H+ + (R)-4'-Phosphopantothenoyl-L-cysteine in the cytosol. (R)-4'-Phosphopantothenate:L-Cysteine Ligase (EC 6.3.2.5), encoded by pra:PALO_05000.
- N-Pantothenoylcysteine + ATP ⇌ (R)-4'-Phosphopantothenoyl-L-cysteine + ADP + H+ in the cytosol. ATP:pantothenate 4'-phosphotransferase (EC 2.7.1.33), encoded by pra:PALO_01990.
- (R)-4'-Phosphopantothenoyl-L-cysteine + H+ → CO2 + Phosphopantetheine in the cytosol. N-[(R)-4'-Phosphopantothenoyl]-L-cysteine carboxy-lyase (EC 4.1.1.36), encoded by pra:PALO_05000.
- 2 Pyruvate + H+ → ALCTT + CO2 in the cytosol. Acetolactate Synthase (EC 2.2.1.6), encoded by pra:PALO_04210 or pra:PALO_04205.
- NADPH + H+ + ALCTT ⇌ 2,3-Dihydroxy-isovalerate + NADP in the cytosol. 2,3-Dihydroxy-3-Methylbutanoate:Nadp+ Oxidoreductase (Isomerizing) (EC 1.1.1.86), encoded by pra:PALO_04215.
- 2,3-Dihydroxy-isovalerate → H2O + 3-Methyl-2-oxobutanoate in the cytosol. 2,3-Dihydroxy-3-methylbutanoate hydro-lyase (EC 4.2.1.9), encoded by pra:PALO_08910.
- Pantoate + NADP ⇌ 2-Dehydropantoate + NADPH + H+ in the cytosol. (R)-Pantoate:NADP+ 2-oxidoreductase (EC 1.1.1.169), encoded by sdz:Asd1617_00381 or pra:PALO_06120.
- apo-ACP + CoA ⇌ ACP + Adenosine 3-5-bisphosphate in the cytosol. CoA:apo-[acyl-carrier-protein] pantetheinephosphotransferase (EC 2.7.8.-, 2.7.8.7), encoded by pra:PALO_02025 or ahm:TL08_17625.

Genes: pra:PALO_01990, pra:PALO_04210, pra:PALO_04205, sdz:Asd1617_00381, pra:PALO_06120, pra:PALO_02025, ahm:TL08_17625, pra:PALO_03795, pra:PALO_06885, pra:PALO_04215, pra:PALO_08910, pra:PALO_05000